One subsystem of TRUNC_050 (petemeng/metagenomics-best-practices), a genome-scale metabolic model of an organism or community that the file does not name: 3 reactions and 1 gene.

1. UDP-N-acetyl-D-glucosamine 2-epimerase, EC 5.1.3.14
   H2O + UDP-N-acetylglucosamine → UDP + N-Acetyl-D-mannosamine  (cytosol)

2. UDP-N-acetyl-D-glucosamine 2-epimerase, EC 5.1.3.14
   UDP-N-acetylglucosamine ⇌ UDP-N-acetyl-D-mannosamine  (cytosol)
   Genes: TRUNC_050__k141_21924_35

3. N-acetyl-D-mannosamine N-acetylmannosaminohydrolase, EC 5.1.3.14
   H2O + UDP-N-acetyl-D-mannosamine → UDP + N-Acetyl-D-mannosamine  (cytosol)
   Genes: TRUNC_050__k141_21924_35

Subsystem: Escherichia coli serotype O:85/Salmonella enterica serotype O:17 O antigen biosynthesis